alpha-Linolenic acid metabolism - Escherichia coli KO11FL
KEGG pathway ekf00592
Organism: Escherichia coli KO11FL (Prokaryotes > Bacteria > Enterobacteria > Escherichia)
The steps and any description are KEGG's general ones. This genome's genes are matched to them by orthology.
Class: Metabolism > Lipid metabolism

Reactions:
- 3-Oxo-OPC8-CoA => OPC6-CoA. OPC6-CoA + Acetyl-CoA <=> CoA + 3-Oxo-OPC8-CoA (R07891, EC 2.3.1.16). Catalysed by acetyl-CoA acyltransferase: fadI (KO11_10990), fadA (KO11_04235).
- 3-Oxo-OPC6-CoA => OPC4-CoA. OPC4-CoA + Acetyl-CoA <=> CoA + 3-Oxo-OPC6-CoA (R07895, EC 2.3.1.16). Catalysed by acetyl-CoA acyltransferase: fadI, fadA.
- 3-Oxo-OPC4-CoA => (+)-7-Isojasmonic acid CoA. (+)-7-Isojasmonic acid CoA + Acetyl-CoA <=> CoA + 3-Oxo-OPC4-CoA (R07899, EC 2.3.1.16). Catalysed by acetyl-CoA acyltransferase: fadI, fadA.
- Phosphatidylcholine => (9Z,12Z,15Z)-Octadecatrienoic acid. Phosphatidylcholine + H2O <=> 1-Acyl-sn-glycero-3-phosphocholine + (9Z,12Z,15Z)-Octadecatrienoic acid (R07859, EC 3.1.1.4). Catalysed by phospholipase A1/A2: pldA (KO11_04120).
- Phosphatidylcholine => (9Z,12Z,15Z)-Octadecatrienoic acid. Phosphatidylcholine + H2O <=> 2-Acyl-sn-glycero-3-phosphocholine + (9Z,12Z,15Z)-Octadecatrienoic acid (R07860, EC 3.1.1.32). Catalysed by phospholipase A1/A2: pldA.
